Galactose metabolism in Alkalihalobacillus alcalophilus ATCC 27647 = CGMCC 1.3604
Subsystem of 1218173.9 (emmamglass/ProbioticsAndWomensHealth), a genome-scale metabolic model of Alkalihalobacillus alcalophilus ATCC 27647 = CGMCC 1.3604. It holds 19 reactions and 22 genes.
The model file names no subsystems; reactions are grouped by the subsystem or pathway that their identifiers have in BiGG, VMH, KEGG or MetaCyc, so a group may be only a fragment of its pathway.
The model names genes by KEGG entries, such as afa:UZ73_07045. These are probably homologs, not this organism's own genes.

- UDP-glucose ⇌ UDP-galactose in the cytosol. 4-epimerase (EC 5.1.3.2), encoded by afa:UZ73_07045 or hcv:FTV88_1153 or bkw:BkAM31D_22720 or baco:OXB_0094 or pbk:Back11_63570 or bkw:BkAM31D_17550 or thy:A3L12_02980 or mib:UY43_C0001G0679.
- D-Galactose 1-phosphate + UDP-glucose ⇌ UDP-galactose + Glucose-1-phosphate in the cytosol. UDPglucose:alpha-D-galactose-1-phosphate uridylyltransferase (EC 2.7.7.12), encoded by bmq:BMQ_0689.
- Galactosylglycerol + H2O ⇌ Glycerol + Galactose in the cytosol. Galactosylglycerol Galactohydrolase (EC 3.2.1.22), encoded by meku:HUW50_14730 or meku:HUW50_15310.
- Manninotriose + H2O ⇌ Galactose + Melibiose in the cytosol. Manninotriose Galactohydrolase (EC 3.2.1.22), encoded by meku:HUW50_14730 or meku:HUW50_15310.
- Melibiitol + H2O ⇌ Sorbitol + Galactose in the cytosol. Melibiitol Galactohydrolase (EC 3.2.1.22), encoded by meku:HUW50_14730 or meku:HUW50_15310.
- Epimelibiose + H2O ⇌ D-Mannose + Galactose in the cytosol. Epimelibiose Galactohydrolase (EC 3.2.1.22), encoded by meku:HUW50_14730 or meku:HUW50_15310.
- Galactinol + H2O ⇌ Galactose + L-Inositol in the cytosol. 3-O-Alpha-D-Galactosyl-1D-Myo-Inositol Galactohydrolase (EC 3.2.1.22), encoded by meku:HUW50_14730 or meku:HUW50_15310.
- Melibiose + H2O ⇌ alpha-D-Galactose + ALPHA-D-GLUCOSE in the cytosol. Melibiose Galactohydrolase (EC 3.2.1.22), encoded by meku:HUW50_14730 or meku:HUW50_15310.
- Melitose + H2O ⇌ Sucrose + alpha-D-Galactose in the cytosol. R06070 (EC 3.2.1.-, 3.2.1.22), encoded by meku:HUW50_14730 or meku:HUW50_15310.
- Sucrose + H2O ⇌ ALPHA-D-GLUCOSE + D-Fructose in the cytosol. Sucrose Alpha-Glucohydrolase (EC 3.2.1.10, 3.2.1.20, 3.2.1.26), encoded by dco:SAMEA4475696_1400 or aue:C5O00_11500 or kpj:N559_3834 or bha:BH3868 or gmc:GY4MC1_3773 or lan:Lacal_0669.
- H2O + Stachyose ⇌ D-Fructose + Manninotriose in the cytosol. Stachyose Fructohydrolase (EC 3.2.1.26), encoded by kpj:N559_3834 or gmc:GY4MC1_3773.
- H2O + Melitose ⇌ D-Fructose + Melibiose in the cytosol. Raffinose Fructohydrolase (EC 3.2.1.26), encoded by kpj:N559_3834 or gmc:GY4MC1_3773.
- beta-Lactose + H2O ⇌ beta D-Galactose + ALPHA-D-GLUCOSE in the cytosol. Lactose galactohydrolase (EC 3.2.1.108), encoded by grc:GI584_08315 or gse:GT50_16490 or taj:C1A40_05145.
- Stachyose + H2O ⇌ Melitose + alpha-D-Galactose in the cytosol. R03634 (EC 3.2.1.22), encoded by meku:HUW50_14730 or meku:HUW50_15310.
- D-Tagatose 6-phosphate + CTP ⇌ CDP + D-Tagatose 1,6-biphosphate + H+ in the cytosol. CTP:D-Tagatose 6-phosphate 1-phosphotransferase (EC 2.7.1.11), encoded by bpf:BpOF4_03385.
- ITP + D-Tagatose 6-phosphate ⇌ IDP + H+ + D-Tagatose 1,6-biphosphate in the cytosol. ITP:D-Tagatose 6-phosphate 1-phosphotransferase (EC 2.7.1.11), encoded by bpf:BpOF4_03385.
- UTP + D-Tagatose 6-phosphate ⇌ UDP + H+ + D-Tagatose 1,6-biphosphate in the cytosol. UTP:D-Tagatose 6-phosphate 1-phosphotransferase (EC 2.7.1.11), encoded by bpf:BpOF4_03385.
- ATP + D-Tagatose 6-phosphate ⇌ ADP + H+ + D-Tagatose 1,6-biphosphate in the cytosol. ATP:D-tagatose-6-phosphate 1-phosphotransferase (EC 2.7.1.11, 2.7.1.144, 2.7.1.56), encoded by bpf:BpOF4_03385.
- D-Tagatose 1,6-biphosphate ⇌ Glycerone-phosphate + Glyceraldehyde3-phosphate in the cytosol. D-Tagatose 1,6-Bisphosphate D-Glyceraldehyde-3-Phosphate-Lyase (Glycerone-Phosphate-Forming) (EC 4.1.2.40), encoded by sob:CSE16_17405.